Cardiolipin Biosynthesis CL(a-13:0/14:0/i-17:0/24:0) (SMP0230820)

Organism: Homo sapiens
Category: Metabolite Pathway / Metabolic

Description
Cardiolipin (CL) is an important component of the inner mitochondrial membrane where it constitutes about 20% of the total lipid composition. It is essential for the optimal function of numerous enzymes that are involved in mitochondrial energy metabolism (Wikipedia). Cardiolipin biosynthesis occurs mainly in the mitochondria, but there also exists an alternative synthesis route for CDP-diacylglycerol that takes place in the endoplasmic reticulum. This second route may supplement this pathway. All membrane-localized enzymes are coloured dark green in the image. First, dihydroxyacetone phosphate (or glycerone phosphate) from glycolysis is used by the cytosolic enzyme glycerol-3-phosphate dehydrogenase [NAD(+)] to synthesize sn-glycerol 3-phosphate. Second, the mitochondrial outer membrane enzyme glycerol-3-phosphate acyltransferase esterifies an acyl-group to the sn-1 position of sn-glycerol 3-phosphate to form 1-acyl-sn-glycerol 3-phosphate (lysophosphatidic acid or LPA). Third, the enzyme 1-acyl-sn-glycerol-3-phosphate acyltransferase converts LPA into phosphatidic acid (PA or 1,2-diacyl-sn-glycerol 3-phosphate) by esterifying an acyl-group to the sn-2 position of the glycerol backbone. PA is then transferred to the inner mitochondrial membrane to continue cardiolipin synthesis. Fourth, magnesium-dependent phosphatidate cytidylyltransferase catalyzes the conversion of PA into CDP-diacylglycerol. Fifth, CDP-diacylglycerol--glycerol-3-phosphate 3-phosphatidyltransferase synthesizes phosphatidylglycerophosphate (PGP). Sixth, phosphatidylglycerophosphatase and protein-tyrosine phosphatase dephosphorylates PGP to form phosphatidylglycerol (PG). Last, cardiolipin synthase catalyzes the synthesis of cardiolipin by transferring a phosphatidyl group from a second CDP-diacylglycerol to PG. It requires a divalent metal cation cofactor.

Reactions among these elements
1. Dihydroxyacetone phosphate + NADH => Glycerol 3-phosphate + NAD; enzyme: Glycerol-3-phosphate dehydrogenase [NAD(+)], cytoplasmic (GPD1)
2. Anteisotridecanoyl-CoA + Glycerol 3-phosphate => Coenzyme A + LysoPA(a-13:0/0:0); enzyme: Glycerol-3-phosphate acyltransferase (GPAM)

Proteins
Glycerol-3-phosphate dehydrogenase [NAD(+)], cytoplasmic (GPD1, P21695); 1-Acyl-sn-glycerol-3-phosphate acyltransferase epsilon (AGPAT5, Q9NUQ2); Phosphatidate cytidylyltransferase 2 (CDS2, O95674); CDP-diacylglycerol--glycerol-3-phosphate 3-phosphatidyltransferase, mitochondrial (PGS1, Q32NB8); Phosphatidylglycerophosphatase and protein-tyrosine phosphatase 1 (PTPMT1, Q8WUK0); Cardiolipin synthase (CRLS1, Q9UJA2); Glycerol-3-phosphate acyltransferase

Genes in the diagram
GPAM

Metabolites
Anteisotridecanoyl-CoA; Coenzyme A; Cytidine monophosphate; Cytidine triphosphate; Dihydroxyacetone phosphate; Glycerol 3-phosphate; Hydrogen Ion; LysoPA(a-13:0/0:0); NAD; NADH; PG(16:0/16:0); Phosphate; Pyrophosphate; Tetradecanoyl-CoA ; Water

References
PMID 16678169, PMID 21173190, PMID 22409430, PMID 18238778, PMID 16460752, PMID 24549054, PMID 7772607, PMID 14702039, PMID 17974005